Path2Models BMID000000142136: Glycolysis / Gluconeogenesis
Organism: Mycobacterium tuberculosis (strain CCDC5180)
37 reactions and 42 genes.
The model assigns no subsystems; reactions are grouped by the KEGG pathway of their KEGG reaction, so a group may be only a fragment of its pathway. Arrows are two-way because the pipeline did not curate directions.

1. D-fructose-1,6-bisphosphate D-glyceraldehyde-3-phosphate-lyase (glycerone-phosphate-forming), EC 4.1.2.13
   D-fructofuranose 1,6-bisphosphate(4-) <-> D-glyceraldehyde 3-phosphate + glycerone phosphate  (intracellular)
   Genes: CCDC5180_0336

2. D-glyceraldehyde-3-phosphate:NAD+ oxidoreductase (phosphorylating), EC 1.2.1.12, 1.2.1.13, 1.2.1.59
   H(+) + NADH(2-) + 3-phosphonato-D-glyceroyl phosphate(4-) <-> D-glyceraldehyde 3-phosphate + NAD(+) + phosphate  (intracellular)
   Genes: CCDC5180_1323

3. D-glyceraldehyde-3-phosphate aldose-ketose-isomerase, EC 5.3.1.1
   glycerone phosphate <-> D-glyceraldehyde 3-phosphate  (intracellular)
   Genes: CCDC5180_1325

4. D-glyceraldehyde-3-phosphate:NADP+ oxidoreductase (phosphorylating), EC 1.2.1.13, 1.2.1.59
   H(+) + 3-phosphonato-D-glyceroyl phosphate(4-) + NADPH <-> NADP(+) + D-glyceraldehyde 3-phosphate + phosphate  (intracellular)
   Genes: CCDC5180_1323

5. Ethanol:NADP+ oxidoreductase, EC 1.1.1.1, 1.1.1.184, 1.1.1.191, 1.1.1.2, 1.1.1.21, 1.1.1.215, 1.1.1.263, 1.1.1.265, 1.1.1.283, 1.1.1.71, 1.1.1.72, 1.1.1.79, 1.1.1.91
   H(+) + NADPH + acetaldehyde <-> ethanol + NADP(+)  (intracellular)
   Genes: CCDC5180_0696 or CCDC5180_1697 or CCDC5180_2807

6. ethanol:NAD+ oxidoreductase, EC 1.1.1.1, 1.1.1.6, 1.1.1.71, 1.1.1.78
   H(+) + NADH(2-) + acetaldehyde <-> ethanol + NAD(+)  (intracellular)
   Genes: CCDC5180_0696 or CCDC5180_1697 or CCDC5180_2807

7. ethanol:cytochrome c oxidoreductase, EC 1.1.2.8
   2 H(+) + 2 ferrocytochrome c + acetaldehyde <-> 2 ferricytochrome c + ethanol  (intracellular)
   Genes: CCDC5180_0696 or CCDC5180_1697 or CCDC5180_2807

8. ethanol:cytochrome c oxidoreductase, EC 1.1.2.7
   2 H(+) + 2 a reduced cytochrome cL + acetaldehyde <-> ethanol + 2 Cytochrome cL  (intracellular)
   Genes: CCDC5180_0696 or CCDC5180_1697 or CCDC5180_2807

9. enzyme N6-(dihydrolipoyl)lysine:NAD+ oxidoreductase, EC 1.8.1.4
   H(+) + NADH(2-) + Enzyme N6-(lipoyl)lysine <-> dihydrolipoylprotein + NAD(+)  (intracellular)
   Genes: CCDC5180_0427 or CCDC5180_0727 or CCDC5180_3012 or CCDC5180_2023 or CCDC5180_2235 or CCDC5180_2236 or CCDC5180_0771 or CCDC5180_2050 or CCDC5180_2271 or CCDC5180_2272 or CCDC5180_2273

10. acetyl-CoA:enzyme N6-(dihydrolipoyl)lysine S-acetyltransferase, EC 2.3.1.12
   dihydrolipoylprotein + acetyl-CoA(4-) <-> CoA + [Dihydrolipoyllysine-residue acetyltransferase] S-acetyldihydrolipoyllysine  (intracellular)
   Genes: CCDC5180_2271 or CCDC5180_0427 or CCDC5180_0727 or CCDC5180_0771 or CCDC5180_2050 or CCDC5180_2272 or CCDC5180_2273 or CCDC5180_3012

11. R03270, EC 1.2.4.1
   H(+) + [Dihydrolipoyllysine-residue acetyltransferase] S-acetyldihydrolipoyllysine + Thiamine diphosphate <-> 2-Hydroxyethyl-ThPP + Enzyme N6-(lipoyl)lysine  (intracellular)
   Genes: CCDC5180_0771 or CCDC5180_2050 or CCDC5180_2272 or CCDC5180_2273 or CCDC5180_0427 or CCDC5180_0727 or CCDC5180_2271 or CCDC5180_3012

12. pyruvate:thiamin diphosphate acetaldehydetransferase (decarboxylating), EC 1.2.4.1, 2.2.1.6, 4.1.1.1
   H(+) + H(+) + pyruvate + Thiamine diphosphate <-> CO(2) + 2-Hydroxyethyl-ThPP  (intracellular)
   Genes: CCDC5180_0771 or CCDC5180_2050 or CCDC5180_2272 or CCDC5180_2273 or CCDC5180_1657 or CCDC5180_2722 or CCDC5180_2723 or CCDC5180_3166 or CCDC5180_3202 or CCDC5180_0427 or CCDC5180_0727 or CCDC5180_2271 or CCDC5180_3012

13. GTP:oxaloacetate carboxy-lyase (adding GTP;phosphoenolpyruvate-forming), EC 4.1.1.32
   H(+) + oxaloacetate + GTP <-> CO(2) + GDP(2-) + phosphoenolpyruvate  (intracellular)
   Genes: CCDC5180_0194

14. ITP:oxaloacetate carboxy-lyase (adding ITP; phosphoenolpyruvate-forming), EC 4.1.1.32, 4.1.1.49
   H(+) + CO(2) + phosphoenolpyruvate + IDP <-> ITP(3-) + oxaloacetate  (intracellular)
   Genes: CCDC5180_0194

15. ATP:oxaloacetate carboxy-lyase (transphosphorylating;phosphoenolpyruvate-forming), EC 4.1.1.49
   CO(2) + ADP + phosphoenolpyruvate <-> ATP + oxaloacetate  (intracellular)
   Genes: CCDC5180_0194

16. pyruvate:ferredoxin 2-oxidoreductase (CoA-acetylating), EC 1.2.7.-, 1.2.7.1
   H(+) + CO(2) + reduced ferredoxin + acetyl-CoA(4-) <-> CoA + oxidized ferredoxin + pyruvate  (intracellular)
   Genes: CCDC5180_0427 or CCDC5180_0727 or CCDC5180_0771 or CCDC5180_2050 or CCDC5180_2271 or CCDC5180_2272 or CCDC5180_2273 or CCDC5180_3012

17. ATP:pyruvate 2-O-phosphotransferase, EC 2.7.1.40
   pyruvate + ATP <-> H(+) + ADP + phosphoenolpyruvate  (intracellular)
   Genes: CCDC5180_1482 or CCDC5180_2228

18. 2-phospho-D-glycerate hydro-lyase (phosphoenolpyruvate-forming), EC 4.2.1.11
   H2O + phosphoenolpyruvate <-> 2-phospho-D-glycerate  (intracellular)
   Genes: CCDC5180_0938

19. 2-Phospho-D-glycerate 2,3-phosphomutase, EC 5.4.2.1, 5.4.2.4
   3-phospho-D-glycerate <-> 2-phospho-D-glycerate  (intracellular)
   Genes: CCDC5180_0451 or CCDC5180_2038 or CCDC5180_2207 or CCDC5180_2928 or CCDC5180_3515

20. (S)-Lactate:NAD+ oxidoreductase, EC 1.1.1.27
   H(+) + NADH(2-) + pyruvate <-> (S)-lactate + NAD(+)  (intracellular)
   Genes: CCDC5180_0636 or CCDC5180_1707

21. ATP:D-fructose-6-phosphate 1-phosphotransferase, EC 2.7.1.11
   H(+) + D-fructofuranose 1,6-bisphosphate(4-) + ADP <-> ATP + beta-D-fructofuranose 6-phosphate(2-)  (intracellular)
   Genes: CCDC5180_1853 or CCDC5180_2730 or CCDC5180_1007

22. D-Fructose-1,6-bisphosphate 1-phosphohydrolase, EC 3.1.3.11
   H2O + D-fructofuranose 1,6-bisphosphate(4-) <-> beta-D-fructofuranose 6-phosphate(2-) + phosphate  (intracellular)
   Genes: CCDC5180_1007 or CCDC5180_1853 or CCDC5180_2730

23. alpha-D-Glucose 6-phosphate ketol-isomerase, EC 5.3.1.9
   beta-D-fructofuranose 6-phosphate(2-) <-> alpha-D-glucose 6-phosphate(2-)  (intracellular)
   Genes: CCDC5180_0865

24. alpha-D-Glucose 1-phosphate 1,6-phosphomutase, EC 5.4.2.10, 5.4.2.2, 5.4.2.5, 5.4.2.6, 5.4.2.8
   alpha-D-glucose 6-phosphate(2-) <-> alpha-D-glucose 1-phosphate(2-)  (intracellular)
   Genes: CCDC5180_2789

25. alpha-D-Glucose 6-phosphate ketol-isomerase, EC 5.1.3.15, 5.3.1.9
   alpha-D-glucose 6-phosphate(2-) <-> beta-D-glucose 6-phosphate(2-)  (intracellular)
   Genes: CCDC5180_0865

26. D-glucose-6-phosphate aldose-ketose-isomerase, EC 5.3.1.9
   beta-D-fructofuranose 6-phosphate(2-) <-> beta-D-glucose 6-phosphate(2-)  (intracellular)
   Genes: CCDC5180_0865

27. ATP:beta-D-glucose 6-phosphotransferase, EC 2.7.1.1, 2.7.1.2
   H(+) + beta-D-glucose 6-phosphate(2-) + ADP <-> beta-D-glucose + ATP  (intracellular)
   Genes: CCDC5180_0600 or CCDC5180_2453

28. Polyphosphate:D-glucose 6-phosphotransferase, EC 2.7.1.63
   beta-D-glucose + an oligophosphate <-> an oligophosphate + beta-D-glucose 6-phosphate(2-)  (intracellular)
   Genes: CCDC5180_2453 or CCDC5180_0600

29. Polyphosphate:D-glucose 6-phosphotransferase, EC 2.7.1.63
   an oligophosphate + alpha-D-glucose <-> an oligophosphate + alpha-D-glucose 6-phosphate(2-)  (intracellular)
   Genes: CCDC5180_2453 or CCDC5180_0600

30. ATP:alpha-D-glucose 6-phosphotransferase, EC 2.7.1.1, 2.7.1.2
   H(+) + alpha-D-glucose 6-phosphate(2-) + ADP <-> ATP + alpha-D-glucose  (intracellular)
   Genes: CCDC5180_0600 or CCDC5180_2453

31. alpha-D-Glucose 6-phosphate phosphohydrolase, EC 3.1.3.9
   H2O + alpha-D-glucose 6-phosphate(2-) <-> phosphate + alpha-D-glucose  (intracellular)
   Genes: CCDC5180_0600 or CCDC5180_2453

32. ADP:D-glucose 6-phosphotransferase, EC 2.7.1.147
   H(+) + AMP + alpha-D-glucose 6-phosphate(2-) <-> ADP + alpha-D-glucose  (intracellular)
   Genes: CCDC5180_0600 or CCDC5180_2453

33. ADP:D-glucose 6-phosphotransferase, EC 2.7.1.147
   H(+) + AMP + beta-D-glucose 6-phosphate(2-) <-> beta-D-glucose + ADP  (intracellular)
   Genes: CCDC5180_0600 or CCDC5180_2453

34. ADP:D-fructose-6-phosphate 1-phosphotransferase, EC 2.7.1.146
   H(+) + AMP + D-fructofuranose 1,6-bisphosphate(4-) <-> ADP + beta-D-fructofuranose 6-phosphate(2-)  (intracellular)
   Genes: CCDC5180_1007 or CCDC5180_1853 or CCDC5180_2730

35. ATP:3-phospho-D-glycerate 1-phosphotransferase, EC 2.7.2.3
   3-phosphonato-D-glyceroyl phosphate(4-) + ADP <-> 3-phospho-D-glycerate + ATP  (intracellular)
   Genes: CCDC5180_1324

36. Acetate:CoA ligase (AMP-forming), EC 6.2.1.1
   diphosphate(3-) + AMP + acetyl-CoA(4-) <-> CoA + acetate + ATP  (intracellular)
   Genes: CCDC5180_3347

37. Acetate:CoA ligase (ADP-forming), EC 6.2.1.13
   CoA + acetate + ATP <-> acetyl-CoA(4-) + ADP + phosphate  (intracellular)
   Genes: CCDC5180_3347

Genes: CCDC5180_0336, CCDC5180_0696, CCDC5180_1697, CCDC5180_2807, CCDC5180_0771, CCDC5180_2050, CCDC5180_2272, CCDC5180_2273, CCDC5180_1657, CCDC5180_2722, CCDC5180_2723, CCDC5180_3166, CCDC5180_3202, CCDC5180_0427, CCDC5180_0727, CCDC5180_2271, CCDC5180_3012, CCDC5180_1482, CCDC5180_2228, CCDC5180_0938, CCDC5180_0451, CCDC5180_2038, CCDC5180_2207, CCDC5180_2928, CCDC5180_3515, CCDC5180_1323, CCDC5180_1325, CCDC5180_1853, CCDC5180_2730, CCDC5180_1007, CCDC5180_0865, CCDC5180_2789, CCDC5180_0600, CCDC5180_2453, CCDC5180_2023, CCDC5180_2235, CCDC5180_2236, CCDC5180_1324, CCDC5180_0194, CCDC5180_3347, CCDC5180_0636, CCDC5180_1707